dTDP-L-rhamnose biosynthesis in an organism or community that the file does not name
Subsystem of SRR22360828_bin.6 (ParkinsonLab/Chicken_microbiome), a genome-scale metabolic model of an organism or community that the file does not name. It holds 6 reactions and 2 genes.

1. alpha-D-Glucose 1-phosphate 1,6-phosphomutase (rxn00704_c0), EC 5.4.2.2, 2.7.5.1
   Glucose-1-phosphate <-> D-glucose-6-phosphate  (cytosol)
   Genes: k141_55032_2092_530

2. D-Ribose 1,5-phosphomutase (rxn00778_c0), EC 5.4.2.2, 2.7.5.1
   Ribose 1-phosphate <-> ribose-5-phosphate  (cytosol)
   Genes: k141_55032_2092_530

3. dTTP:alpha-D-glucose-1-phosphate thymidylyltransferase (rxn01675_c0), EC 2.7.7.24
   Glucose-1-phosphate + TTP <-> PPi + dTDPglucose  (cytosol)
   Genes: k141_67492_1598_723

4. alpha-D-Hexose 1-phosphate 1,6-phosphomutase (rxn02379_c0), EC 5.4.2.2, 2.7.5.1
   alpha-D-Hexose 1-phosphate <-> alpha-D-Hexose 6-phosphate  (cytosol)
   Genes: k141_55032_2092_530

5. alpha-D-glucose 1,6-phosphomutase (rxn12204_c0), EC 5.4.2.2, 2.7.5.1
   Glucose-1-phosphate <-> beta-D-Glucose 6-phosphate  (cytosol)
   Genes: k141_55032_2092_530

6. D-Ribose 1,5-phosphomutase (rxn15115_c0), EC 5.4.2.2, 2.7.5.1
   Ribose 1-phosphate <-> alpha-D-Ribose 5-phosphate  (cytosol)
   Genes: k141_55032_2092_530

Genes: k141_55032_2092_530, k141_67492_1598_723